One subsystem of EMBL GEMs Cetobacterium somerae ATCC BAA 474, a genome-scale metabolic model of Cetobacterium somerae ATCC BAA 474: 4 reactions.
The model file names no subsystems; reactions are grouped by the subsystem or pathway that their identifiers have in BiGG, VMH, KEGG or MetaCyc, so a group may be only a fragment of its pathway.

reaction | equation | compartment | EC | gene rule | PMID
Stearoyl CoA desaturase  n C180CoA   n C181CoA | H+ + NADPH + O2 + Stearoyl-CoA (n-C18:0CoA) -> 2 H2O + NADP+ + Octadecenoyl-CoA (n-C18:1CoA) | cytosol | 1.14.19.1 | - | -
PLIPA1E160 | H2O + Phosphatidylethanolamine (dihexadecanoyl, n-C16:0) -> 2-Acyl-sn-glycero-3-phosphoethanolamine (n-C16:0) + H+ + Hexadecanoate (n-C16:0) | cytosol | 3.1.1.32 | - | -
PLIPA1E180 | H2O + Phosphatidylethanolamine (dioctadecanoyl, n-C18:0) -> 2-Acyl-sn-glycero-3-phosphoethanolamine (n-C18:0) + H+ + Octadecanoate (n-C18:0) | cytosol | 3.1.1.32 | - | -
Fatty acid oxidation (octadecanoate) | ATP + 9 CoA + 8 FAD + 8 H2O + 8 NAD+ + Octadecanoate (n-C18:0) -> 9 Acetyl-CoA + AMP + 8 FADH2 + 8 H+ + 8 NADH + Diphosphate | cytosol | - | - | -

Subsystem: Fatty Acid Metabolism